Oleispira_sp_MAG_02_testmultiplegenomes (TheMEMOLab/SalmonMicrobialGenomeAtlas_SMGA): Terpenoid backbone biosynthesis
Organism: an organism or community that the file does not name
10 reactions and 7 genes.
The model file names no subsystems; reactions are grouped by the subsystem or pathway that their identifiers have in BiGG, VMH, KEGG or MetaCyc, so a group may be only a fragment of its pathway.

reaction | equation | compartment | EC | gene rule | PMID
R_rxn03907: CTP 2 C Methyl D erythritol 4 phosphate cytidylyltransferase | CTP + 2-C-methyl-D-erythritol 4-phosphate => Diphosphate + 4-(cytidine 5'-diphospho)-2-C-methyl-D-erythritol | cytosol | 2.7.7.60 | Oleispira_sp._MAG_02__testmultiplegenomes.RAST.CDS.173 | -
R_rxn03908: ATP 4 Cytidine 5 diphospho 2 C methyl D erythritol 2 phosphotransferase | ATP + 4-(cytidine 5'-diphospho)-2-C-methyl-D-erythritol => H+ + ADP + 2-phospho-4-(cytidine 5'-diphospho)-2-C-methyl-D-erythritol | cytosol | 2.7.1.148 | Oleispira_sp._MAG_02__testmultiplegenomes.RAST.CDS.2629 | -
R_rxn03910: 2 Phospho 4 cytidine 5 diphospho 2 C methyl D erythritol CMP lyase cyclizing | 2-phospho-4-(cytidine 5'-diphospho)-2-C-methyl-D-erythritol <=> CMP + 2-C-methyl-D-erythritol 2,4-cyclodiphosphate | cytosol | 4.6.1.12 | Oleispira_sp._MAG_02__testmultiplegenomes.RAST.CDS.172 | -
R_rxn03958: 1 Deoxy D xylulose 5 phosphate isomeroreductase | NADP+ + 2-C-methyl-D-erythritol 4-phosphate <=> H+ + NADPH + 1-deoxy-D-xylulose 5-phosphate | cytosol | 1.1.1.267 | Oleispira_sp._MAG_02__testmultiplegenomes.RAST.CDS.2363 | -
R_rxn04113: isopentenyl diphosphate NADP plus oxidoreductase | H+ + NADPH + 1-hydroxy-2-methyl-2-(E)-butenyl 4-diphosphate => H2O + NADP+ + Isopentenyl diphosphate | cytosol | 1.17.1.2 | Oleispira_sp._MAG_02__testmultiplegenomes.RAST.CDS.1466 | -
R_rxn01213: GPPSYN RXN | Isopentenyl diphosphate + Dimethylallyl diphosphate => H+ + Diphosphate + Geranyl diphosphate | cytosol | 2.5.1.1 | unknown gene | -
R_rxn01466: Geranyl diphosphate isopentenyl diphosphate geranyltrans transferase | Isopentenyl diphosphate + Geranyl diphosphate => H+ + Diphosphate + Farnesyl diphosphate | cytosol | 2.5.1.10 | Oleispira_sp._MAG_02__testmultiplegenomes.RAST.CDS.1082 | -
R_rxn09037: 2E 6E farnesyl diphosphate isopentenyl diphosphate farnesyltranstransferase adding 5 isopentenyl units | 5 Isopentenyl diphosphate + Farnesyl diphosphate => 5 H+ + 5 Diphosphate + All-trans-Octaprenyl diphosphate | cytosol | 2.5.1.90 | Oleispira_sp._MAG_02__testmultiplegenomes.RAST.CDS.1315 | -
R_rxn04308: 2E 6E farnesyl diphosphate isopentenyl diphosphate cistransferase adding 8 isopentenyl units | 7 Isopentenyl diphosphate + Trans,trans,cis-Geranylgeranyl diphosphate => 7 H+ + 7 Diphosphate + Undecaprenyl diphosphate | cytosol | 2.5.1.31 | unknown gene | -
R_rxn08352: R08210 | H+ + NADH + 1-hydroxy-2-methyl-2-(E)-butenyl 4-diphosphate => H2O + NAD+ + Dimethylallyl diphosphate | cytosol | 1.17.1.2 | Oleispira_sp._MAG_02__testmultiplegenomes.RAST.CDS.1466 | -